Valine, leucine and isoleucine biosynthesis - Halomonas sp. RT37
KEGG pathway hart00290
Organism: Halomonas sp. RT37
Genes are placed on KEGG's reference pathway by orthology. The organism may not use every step.
Only part of this genome's gene assignments is listed here.
Class: Metabolism > Amino acid metabolism

Reactions:
- Pyruvate => (S)-2-Acetolactate. (S)-2-Acetolactate + CO2 <=> 2 Pyruvate (R00226, EC 2.2.1.6). Catalysed by acetolactate synthase I/III small subunit: ilvN (NFG58_18380).
- 2-Oxobutanoate => (S)-2-Aceto-2-hydroxybutanoate. Pyruvate + 2-Oxobutanoate <=> (S)-2-Aceto-2-hydroxybutanoate + CO2 (R08648, EC 2.2.1.6). Catalysed by acetolactate synthase I/III small subunit: ilvN.

Modules complete in this genome:
- Isoleucine biosynthesis, threonine => 2-oxobutanoate => isoleucine (M00570)
